Fructose and mannose metabolism in Lactobacillus murinus ASF361
Subsystem of AGORA2 Lactobacillus murinus ASF361, a genome-scale metabolic model of Lactobacillus murinus ASF361, version 2.01. It holds 7 reactions and 6 genes.
Reactions are grouped by the subsystem they have in other AGORA2 strains.

reaction | equation | compartment | EC | gene rule | PMID
FBA2: D-Fructose 1-Phosphate D-Glyceraldehyde-3-Phosphate-Lyase | D-Fructose 1-phosphate <=> Dihydroxyacetone phosphate + D-Glyceraldehyde | cytoplasm | 4.1.2.13 | C822_RS10135 | -
HEX7: Hexokinase (D-Fructose:ATP) | ATP + D-Fructose => ADP + D-Fructose 6-phosphate + proton | cytoplasm | 2.7.1.1, 2.7.1.4 | - | -
F6PE4PL: D-Fructose-6-phosphate D-erythrose-4-phosphate-lyase | D-Fructose 6-phosphate + hydrogenphosphate => Acetyl phosphate + D-Erythrose 4-phosphate + Water | cytoplasm | 4.1.2.22 | C822_RS07540 | -
M1PD: mannitol-1-phosphate 5-dehydrogenase | D-Mannitol 1-phosphate + Nicotinamide adenine dinucleotide <=> D-Fructose 6-phosphate + proton + Nicotinamide adenine dinucleotide - reduced | cytoplasm | 1.1.1.17 | C822_RS07365 | -
MAN6PI: Mannose-6-Phosphate Isomerase | D-Mannose 6-phosphate <=> D-Fructose 6-phosphate | cytoplasm | 5.3.1.8 | C822_RS04790 | -
MANA4: Alpha-galactosidase (EC 3.2.1.22) | Water + mannotriose (beta-1,4) <=> D-Galactose + Melibiose | cytoplasm | 3.2.1.22 | C822_RS03245 | -
PMANM: Phosphomannomutase | D-Mannose 1-phosphate <=> D-Mannose 6-phosphate | cytoplasm | 5.4.2.8 | C822_RS02965 | -